gentisate degradation II in Hyphomicrobium nitrativorans
Subsystem of Hyphomicrobium-nitrativorans (paromita98/RECONSTRUCTION-OF-GENOME-SCALE-METABOLIC-MODEL), a genome-scale metabolic model of Hyphomicrobium nitrativorans. It holds 3 reactions and 1 gene.

1. (R)-Malate:NAD+ oxidoreductase (decarboxylating) (rxn00160_c0), EC 1.1.1.83
   NAD + D-Malate → CO2 + Pyruvate + NADH  (cytosol)
   KEGG R00215; MetaNetX MNXR101339

2. (R)-Malate hydro-lyase (rxn01745_c0), EC 4.2.1.31
   D-Malate ⇌ H2O + Maleate  (cytosol)
   Genes: NC_022997_1_1198317_1198919
   KEGG R02419; MetaNetX MNXR107494

3. Gentisate:oxygen 1,2-oxidoreductase (decyclizing) (rxn01919_c0), EC 1.13.11.4
   O2 + Gentisate → H+ + Maleylpyruvate  (cytosol)